Nucleotide interconversion in Staphylococcus epidermidis M23864W2grey
Subsystem of AGORA2 Staphylococcus epidermidis M23864W2grey, a genome-scale metabolic model of Staphylococcus epidermidis M23864W2grey, version 2.01. It holds 69 reactions and 50 genes.

- 2,3-cyclic UMP(1-) + H2O -> 3-UMP(2-) + H+ in the cytosol. 2,3-Cyclic UMP 3-nucleotidohydrolase (EC 3.1.4.16), encoded by HMPREF0794_RS07585 or HMPREF0794_RS05715.
- 2,3-Cyclic CMP + H2O -> 3-cmp + H+ in the cytosol. 2,3-Cyclic CMP 3-nucleotidohydrolase (EC 3.1.4.16), encoded by HMPREF0794_RS05715 or HMPREF0794_RS07585.
- 2,3-Cyclic AMP + H2O -> 3-AMP(2-) + H+ in the cytosol. 2,3-Cyclic AMP 3-nucleotidohydrolase (EC 3.1.4.16), encoded by HMPREF0794_RS05715 or HMPREF0794_RS07585.
- 2,3-Cyclic GMP + H2O -> 3-GMP + H+ in the cytosol. 2,3-Cyclic GMP 3-nucleotidohydrolase (EC 3.1.4.16), encoded by HMPREF0794_RS05715 or HMPREF0794_RS07585.
- AMP + ATP <-> 2 ADP in the cytosol. Adenylate Kinase (EC 2.7.4.3), encoded by 525375.3.1774_17.peg.
- AMP + triphosphate(5-) <-> ADP + Diphosphate in the cytosol. adenylate kinase (Inorganic triphosphate) (EC 2.7.4.3), encoded by HMPREF0794_RS01770 or EQW00_RS03655 [WP_001829774.1].
- AMP + GTP <-> ADP + GDP in the cytosol. Adentylate Kinase (GTP) (EC 2.7.4.10, 2.7.4.4), encoded by 525375.3.1774_17.peg.
- ATP -> 3,5-cyclic AMP(1-) + Diphosphate in the cytosol. Adenylate Cyclase (EC 4.6.1.1), encoded by (EQW00_RS09200 [WP_002456102.1] or HMPREF0794_RS07460) or (HMPREF0794_RS07460 or EQW00_RS09200 [WP_002456102.1]).
- Adenosine + ATP -> ADP + AMP + H+ in the cytosol. Adenosine Kinase (EC 2.7.1.20, 2.7.1.74), encoded by HMPREF0794_RS10600 or WP_001830774.1.
- ADPribose + H2O -> AMP + 2 H+ + alpha-D-Ribose 5-phosphate in the cytosol. ADPribose Diphosphatase (EC 3.6.1.13), encoded by HMPREF0794_RS09750 or EQW00_RS06765 [WP_001831173.1].
- H2O + adenosine 3,5-bismonophosphate(4-) -> AMP + phosphate in the cytosol. 3, 5-Bisphosphate Nucleotidase (EC 3.1.3.7, 3.1.3.97), no gene assigned.
- ATP + Cytidine -> ADP + CMP + H+ in the cytosol. ATPcytidine 5-Phosphotransferase (EC 2.7.1.213, 2.7.1.48), encoded by HMPREF0794_RS10275 or udk [WP_001830824.1].
- Cytidine + GTP -> CMP + GDP + H+ in the cytosol. cytidine kinase (GTP) (EC 2.7.1.213, 2.7.1.48), encoded by HMPREF0794_RS10275 or udk [WP_001830824.1].
- ATP + CMP <-> ADP + CDP in the cytosol. Cytidylate Kinase (CMP) (EC 2.7.4.14, 2.7.4.25), encoded by cmk [WP_001830943.1] or HMPREF0794_RS09670.
- AMP + CTP <-> ADP + CDP in the cytosol. adenylate kinase (CTP), encoded by 525375.3.1774_17.peg.
- ATP + CDP <-> ADP + CTP in the cytosol. Nucleoside-Diphosphate Kinase (ATP:CDP) (EC 2.7.4.6), encoded by HMPREF0794_RS09630 or ndk [WP_001831235.1].
- CTP + Reduced thioredoxin -> dCTP + H2O + Oxidized thioredoxin in the cytosol. ribonucleoside-triphosphate reductase (CTP) (EC 1.17.4.2), encoded by HMPREF0794_RS06170.
- AMP + dCTP <-> ADP + dCDP in the cytosol. adenylate kinase (dCTP), encoded by 525375.3.1774_17.peg.
- ATP + dCMP <-> ADP + dCDP in the cytosol. Cytidylate Kinase (dCMP) (EC 2.7.4.13, 2.7.4.14, 2.7.4.25), encoded by cmk [WP_001830943.1] or HMPREF0794_RS09670.
- ATP + dCDP <-> ADP + dCTP in the cytosol. Nucleoside-Diphosphate Kinase (ATP:dCDP) (EC 2.7.4.6), encoded by HMPREF0794_RS09630 or ndk [WP_001831235.1].
- CDP + Reduced thioredoxin -> dCDP + H2O + Oxidized thioredoxin in the cytosol. Ribonucleoside-Diphosphate Reductase (CDP) (EC 1.17.4.1), encoded by HMPREF0794_RS02975 and HMPREF0794_RS02970 and HMPREF0794_RS02980.
- ATP + 2-deoxyadenosine -> ADP + dAMP(2-) + H+ in the cytosol. Deoxyadenosine Kinase (EC 2.7.1.145, 2.7.1.74, 2.7.1.76), encoded by (HMPREF0794_RS04140 or HMPREF0794_RS04135) and (HMPREF0794_RS04140 or HMPREF0794_RS04135 or EQW00_RS11005 [WP_001832278.1]).
- ATP + dAMP(2-) <-> ADP + dADP in the cytosol. ATP:AMP Phosphotransferase Ec:2.7.4.11, encoded by EQW00_RS03655 [WP_001829774.1] or HMPREF0794_RS01770.
- AMP + dATP <-> ADP + dADP in the cytosol. adenylate kinase (dATP), encoded by 525375.3.1774_17.peg.
- dATP + GMP <-> dADP + GDP in the cytosol. guanylate kinase (GMPdATP) (EC 2.7.4.8), encoded by HMPREF0794_RS08380 or gmk [WP_001830096.1].
- ATP + dADP <-> ADP + dATP in the cytosol. Nucleoside-Diphosphate Kinase (ATP:dADP) (EC 2.7.4.6), encoded by HMPREF0794_RS09630 or ndk [WP_001831235.1].
- ATP + Deoxyuridine -> ADP + dUMP + H+ in the cytosol. Deoxyuridine Kinase (ATP:Deoxyuridine) (EC 2.7.1.145, 2.7.1.21), encoded by (HMPREF0794_RS00225 or EQW00_RS04115 [WP_002457127.1]) or cysC [WP_002438013.1].
- dUMP + 5,10-Methylenetetrahydrofolate -> 7,8-Dihydrofolate + dTMP in the cytosol. Thymidylate Synthase (EC 2.1.1.45), encoded by 525375.3.200_20.peg.
- ATP + dTMP -> ADP + dTDP in the cytosol. DTMP Kinase (EC 2.7.4.12, 2.7.4.13, 2.7.4.9), encoded by HMPREF0794_RS00705 or tmk [WP_001832211.1].
- AMP + dTTP <-> ADP + dTDP in the cytosol. adenylate kinase (dTTP), encoded by 525375.3.1774_17.peg.
- ATP + dTDP <-> ADP + dTTP in the cytosol. Nucleoside-Diphosphate Kinase (ATP:dTDP) (EC 2.7.4.6), encoded by HMPREF0794_RS09630 or ndk [WP_001831235.1].
- ATP + dUMP <-> ADP + dUDP in the cytosol. ATP:dUMP Phosphotransferase (EC 3.2.1.18), encoded by HMPREF0794_RS08380 or gmk [WP_001830096.1].
- AMP + dUTP <-> ADP + dUDP in the cytosol. adenylate kinase (dUTP), encoded by 525375.3.1774_17.peg.
- ATP + dUDP <-> ADP + dUTP in the cytosol. Nucleoside-Diphosphate Kinase (ATP:dUDP) (EC 2.7.4.6), encoded by HMPREF0794_RS09630 or ndk [WP_001831235.1].
- Deoxyuridine + phosphate <-> 2-Deoxy-D-ribose 1-phosphate + uracil in the cytosol. Deoxyuridine Phosphorylase (EC 2.4.2.1, 2.4.2.2, 2.4.2.3, 2.4.2.4), encoded by HMPREF0794_RS00130 or (HMPREF0794_RS00140 or WP_002440546.1) or WP_002440540.1.
- Guanosine + H2O -> Guanine + D-ribose in the cytosol. Guanosine ribohydrolase (EC 3.2.2.1), encoded by HMPREF0794_RS07735.
- H2O + Inosine -> Hypoxanthine + D-ribose in the cytosol. Inosine hydrolase (EC 3.2.2.8), encoded by HMPREF0794_RS07735 or mutM [WP_001830823.1].
- ATP + GDP <-> ADP + GTP in the cytosol. Nucleoside-Diphosphate Kinase (ATP:GDP) (EC 2.7.4.6), encoded by HMPREF0794_RS09630 or ndk [WP_001831235.1].
- ATP + dIDP <-> ADP + dITP(4-) in the cytosol. Nucleoside-Diphosphate Kinase (ATP:DIDP) (EC 2.7.4.6), encoded by ndk [WP_001831235.1].
- ATP + UDP <-> ADP + UTP in the cytosol. Nucleoside-Diphosphate Kinase (ATP:UDP) (EC 2.7.4.6), encoded by 525375.3.165_16.peg.
- ATP + Ammonium + UTP -> ADP + CTP + 2 H+ + phosphate in the cytosol. CTP Synthase (NH3) (EC 6.3.4.2), encoded by HMPREF0794_RS00190 or (HMPREF0794_RS02295 or WP_002456951.1).
- Cytidine + UTP -> CMP + H+ + UDP in the cytosol. UTPcytidine 5-phosphotransferase (EC 2.7.1.48), encoded by HMPREF0794_RS10275 or udk [WP_001830824.1].
- Reduced thioredoxin + UTP -> dUTP + H2O + Oxidized thioredoxin in the cytosol. ribonucleoside-triphosphate reductase (UTP) (EC 1.17.4.2), encoded by HMPREF0794_RS06170.
- AMP + UTP <-> ADP + UDP in the cytosol. Uridine triphosphate:AMP phosphotransferase (EC 2.7.4.10), encoded by 525375.3.1774_17.peg.
- ATP + Nucleoside phosphate <-> ADP + Nucleoside diphosphate in the cytosol. ATP:nucleoside-phosphate phosphotransferase, encoded by gmk [WP_001830096.1] or HMPREF0794_RS08380.
- Adenosine + phosphate <-> Adenine + alpha-D-Ribose 1-phosphate in the cytosol. Purine-Nucleoside Phosphorylase (Adenosine) (EC 2.4.2.1), encoded by HMPREF0794_RS00130 or WP_002440540.1.
- phosphate + xanthosine <-> alpha-D-Ribose 1-phosphate + Xanthine in the cytosol. Purine-Nucleoside Phosphorylase (Xanthosine) (EC 2.4.2.-, 2.4.2.1), encoded by HMPREF0794_RS00130 or WP_002440540.1.
- ADP + Reduced thioredoxin -> dADP + H2O + Oxidized thioredoxin in the cytosol. Ribonucleoside-Diphosphate Reductase (ADP) (EC 1.17.4.1), encoded by HMPREF0794_RS02980 and HMPREF0794_RS02970 and HMPREF0794_RS02975.
- GDP + Reduced thioredoxin -> dGDP + H2O + Oxidized thioredoxin in the cytosol. Ribonucleoside-Diphosphate Reductase (GDP) (EC 1.17.4.1), encoded by HMPREF0794_RS02975 and HMPREF0794_RS02970 and HMPREF0794_RS02980.
- AMP + dGTP <-> ADP + dGDP in the cytosol. adenylate kinase (dGTP), encoded by 525375.3.1774_17.peg.
- ATP + dGMP <-> ADP + dGDP in the cytosol. Deoxyguanylate Kinase (dGMP:ATP) (EC 2.7.4.12, 2.7.4.13, 2.7.4.8), encoded by (gmk [WP_001830096.1] or HMPREF0794_RS08380) or (HMPREF0794_RS08380 or gmk [WP_001830096.1]).
- ATP + dGDP <-> ADP + dGTP in the cytosol. Nucleoside-Diphosphate Kinase (ATP:dGDP) (EC 2.7.4.6), encoded by HMPREF0794_RS09630 or ndk [WP_001831235.1].
- Reduced thioredoxin + UDP -> dUDP + H2O + Oxidized thioredoxin in the cytosol. Ribonucleoside-Diphosphate Reductase (UDP) (EC 1.17.4.1), encoded by HMPREF0794_RS02970 and HMPREF0794_RS02980 and HMPREF0794_RS02975.
- ATP + Reduced thioredoxin -> dATP + H2O + Oxidized thioredoxin in the cytosol. ribonucleoside-triphosphate reductase (ATP) (EC 1.17.4.2), encoded by HMPREF0794_RS06170.
- GTP + Reduced thioredoxin -> dGTP + H2O + Oxidized thioredoxin in the cytosol. ribonucleoside-triphosphate reductase (GTP) (EC 1.17.4.2), encoded by HMPREF0794_RS06170.
- ATP + H+ + sulfate -> 5-adenylyl sulfate(2-) + Diphosphate in the cytosol. Sulfate Adenylyltransferase (EC 2.7.7.4), encoded by 525375.3.778_4.peg or 525375.3.780_11.peg.
- 5-adenylyl sulfate(2-) + ATP -> ADP + H+ + Phosphoadenosine phosphosulfate in the cytosol. Adenylyl-Sulfate Kinase (EC 2.7.1.25), encoded by 525375.3.899.peg.
- ATP + Thymidine -> ADP + dTMP + H+ in the cytosol. Thymidine Kinase (ATP:Thymidine) (EC 2.7.1.145, 2.7.1.21), encoded by (HMPREF0794_RS00225 or EQW00_RS04115 [WP_002457127.1]) or cysC [WP_002438013.1].
- ATP + UMP <-> ADP + UDP in the cytosol. UMP Kinase (EC 2.7.4.14, 2.7.4.22, 2.7.4.4), encoded by (HMPREF0794_RS01770 or EQW00_RS03655 [WP_001829774.1]) or (gmk [WP_001830096.1] or HMPREF0794_RS08380).
- ATP + Deoxyguanosine -> ADP + dGMP + H+ in the cytosol. ATP:Deoxyguanosine 5-Phosphotransferase (EC 2.7.1.113), encoded by ((HMPREF0794_RS04140 or HMPREF0794_RS04135) and (HMPREF0794_RS04140 or HMPREF0794_RS04135 or EQW00_RS11005 [WP_001832278.1])) or (EQW00_RS11005 [WP_001832278.1] or HMPREF0794_RS04140 or HMPREF0794_RS04135).
- Guanosine + H2O + H+ <-> Ammonium + xanthosine in the cytosol. Guanosine Aminohydrolase (EC 3.5.4.15), encoded by HMPREF0794_RS05690.
- H2O + xanthosine -> D-ribose + Xanthine in the cytosol. Xanthosine hydrolase (EC 3.2.2.8), encoded by HMPREF0794_RS07735.
- L-aspartate + GTP + IMP -> N6-(1,2-Dicarboxyethyl)-AMP + GDP + 2 H+ + phosphate in the cytosol. Adenylosuccinate Synthase (EC 6.3.4.4), encoded by 525375.3.1153.peg.
- Cytidine + ITP(3-) -> CMP + H+ + IDP(3-) in the cytosol. ITPcytidine 5-phosphotransferase (EC 2.7.4.14), encoded by cmk [WP_001830943.1] or HMPREF0794_RS09670.
- ATP + IDP(3-) <-> ADP + ITP(3-) in the cytosol. Nucleoside-Diphosphate Kinase (ATP:IDP) (EC 2.7.4.6), encoded by HMPREF0794_RS09630 or ndk [WP_001831235.1].
- ATP + GMP <-> ADP + GDP in the cytosol. Guanylate Kinase (GMP:ATP) (EC 2.7.4.8), encoded by (gmk [WP_001830096.1] or HMPREF0794_RS08380) or (gmk [WP_001830096.1] or HMPREF0794_RS08380).
- GMP + 2 H+ + NADPH -> IMP + NADP+ + Ammonium in the cytosol. GMP Reductase (EC 1.7.1.7), encoded by 525375.3.296.peg.
- H2O + IMP + NAD+ -> H+ + NADH + Xanthosine 5-phosphate in the cytosol. IMP Dehydrogenase (EC 1.1.1.205), encoded by 525375.3.1240_19.peg.
- ATP + L-glutamine + H2O + Xanthosine 5-phosphate -> AMP + L-glutamate + GMP + 2 H+ + Diphosphate in the cytosol. GMP Synthase (EC 6.3.5.2), encoded by 525375.3.1239_17.peg.

Genes: HMPREF0794_RS07585, HMPREF0794_RS05715, 525375.3.1774_17.peg, HMPREF0794_RS01770, EQW00_RS03655, EQW00_RS09200, HMPREF0794_RS07460, HMPREF0794_RS10600, WP_001830774.1, HMPREF0794_RS09750, EQW00_RS06765, 525375.3.899.peg, 525375.3.1153.peg, HMPREF0794_RS00190, HMPREF0794_RS02295, WP_002456951.1, HMPREF0794_RS10275, udk, cmk, HMPREF0794_RS09670, HMPREF0794_RS04140, HMPREF0794_RS04135, EQW00_RS11005, gmk, HMPREF0794_RS08380, HMPREF0794_RS00705, tmk, HMPREF0794_RS00225, EQW00_RS04115, cysC, HMPREF0794_RS00130, HMPREF0794_RS00140, WP_002440546.1, WP_002440540.1, 525375.3.296.peg, 525375.3.1239_17.peg, HMPREF0794_RS07735, 525375.3.1240_19.peg, mutM, HMPREF0794_RS09630, ndk, 525375.3.165_16.peg, HMPREF0794_RS02980, HMPREF0794_RS02970, HMPREF0794_RS02975, HMPREF0794_RS06170, 525375.3.778_4.peg, 525375.3.780_11.peg, 525375.3.200_20.peg, HMPREF0794_RS05690